Phenylalanine, tyrosine and tryptophan biosynthesis - Proteus mirabilis CYPV1
KEGG pathway pvl00400
Organism: Proteus mirabilis CYPV1 (Prokaryotes > Bacteria > Enterobacteria > Proteus)
Derived from the reference map by orthology, which does not show that the pathway is active here.
Class: Metabolism > Amino acid metabolism

## Shikimate pathway, phosphoenolpyruvate + erythrose-4P => chorismate (module M00022, complete in this genome)
1. Phosphoenolpyruvate + D-Erythrose 4-phosphate => 2-Dehydro-3-deoxy-D-arabino-heptonate 7-phosphate. Phosphoenolpyruvate + D-Erythrose 4-phosphate + H2O <=> 2-Dehydro-3-deoxy-D-arabino-heptonate 7-phosphate + Orthophosphate (R01826, EC 2.5.1.54). Catalysed by 3-deoxy-7-phosphoheptulonate synthase: AOB99_04680, AOB99_05325, AOB99_09050, AOB99_13780.
2. 2-Dehydro-3-deoxy-D-arabino-heptonate 7-phosphate => 3-Dehydroquinate. 2-Dehydro-3-deoxy-D-arabino-heptonate 7-phosphate <=> 3-Dehydroquinate + Orthophosphate (R03083, EC 4.2.3.4). Catalysed by 3-dehydroquinate synthase: aroB (AOB99_16610).
3. 3-Dehydroquinate <=> 3-Dehydroshikimate. 3-Dehydroquinate <=> 3-Dehydroshikimate + H2O (R03084, EC 4.2.1.10). Catalysed by 3-dehydroquinate dehydratase II: AOB99_02410.
4. 3-Dehydroshikimate <=> Shikimate. Shikimate + NADP+ <=> 3-Dehydroshikimate + NADPH + H+ (R02413, EC 1.1.1.25). Catalysed by shikimate dehydrogenase: AOB99_00855.
5. Shikimate => Shikimate 3-phosphate. ATP + Shikimate <=> ADP + Shikimate 3-phosphate (R02412, EC 2.7.1.71). Catalysed by shikimate kinase: aroL (AOB99_04575), aroK (AOB99_16605).
6. Shikimate 3-phosphate <=> 5-O-(1-Carboxyvinyl)-3-phosphoshikimate. Phosphoenolpyruvate + Shikimate 3-phosphate <=> Orthophosphate + 5-O-(1-Carboxyvinyl)-3-phosphoshikimate (R03460, EC 2.5.1.19). Catalysed by 3-phosphoshikimate 1-carboxyvinyltransferase: AOB99_05955.
7. 5-O-(1-Carboxyvinyl)-3-phosphoshikimate => Chorismate. 5-O-(1-Carboxyvinyl)-3-phosphoshikimate <=> Chorismate + Orthophosphate (R01714, EC 4.2.3.5). Catalysed by chorismate synthase: AOB99_11025.

## Tryptophan biosynthesis, chorismate => tryptophan (module M00023, complete in this genome)
1. Chorismate => Anthranilate. Chorismate + Ammonia <=> Anthranilate + Pyruvate + H2O (R00985, EC 4.1.3.27). Catalysed by anthranilate synthase component I: AOB99_08645; anthranilate synthase component II: AOB99_08650. Alternatively: Chorismate + L-Glutamine <=> Anthranilate + Pyruvate + L-Glutamate (R00986, EC 4.1.3.27). Catalysed by anthranilate synthase component I: AOB99_08645; anthranilate synthase component II: AOB99_08650.
2. Anthranilate <=> N-(5-Phospho-D-ribosyl)anthranilate. N-(5-Phospho-D-ribosyl)anthranilate + Diphosphate <=> Anthranilate + 5-Phospho-alpha-D-ribose 1-diphosphate (R01073, EC 2.4.2.18). Catalysed by anthranilate phosphoribosyltransferase: AOB99_08655.
3. N-(5-Phospho-D-ribosyl)anthranilate <=> 1-(2-Carboxyphenylamino)-1-deoxy-D-ribulose 5-phosphate (R03509, EC 5.3.1.24). Catalysed by indole-3-glycerol phosphate synthase / phosphoribosylanthranilate isomerase: AOB99_08660.
4. 1-(2-Carboxyphenylamino)-1-deoxy-D-ribulose 5-phosphate <=> Indoleglycerol phosphate. 1-(2-Carboxyphenylamino)-1-deoxy-D-ribulose 5-phosphate <=> Indoleglycerol phosphate + CO2 + H2O (R03508, EC 4.1.1.48). Catalysed by indole-3-glycerol phosphate synthase / phosphoribosylanthranilate isomerase: AOB99_08660.
5. Indoleglycerol phosphate <=> L-Tryptophan. L-Serine + Indoleglycerol phosphate <=> L-Tryptophan + D-Glyceraldehyde 3-phosphate + H2O (R02722, EC 4.2.1.20). Catalysed by tryptophan synthase alpha chain: AOB99_08670; tryptophan synthase beta chain: AOB99_08665.

## Phenylalanine biosynthesis, chorismate => phenylpyruvate => phenylalanine (module M00024, partly present)
1. Chorismate <=> Prephenate (R01715, EC 5.4.99.5). Catalysed by chorismate mutase / prephenate dehydratase: pheA (AOB99_04695); chorismate mutase / prephenate dehydrogenase: tyrA (AOB99_04685).
2. Prephenate => Phenylpyruvate. Prephenate <=> Phenylpyruvate + H2O + CO2 (R01373, EC 4.2.1.51). Catalysed by chorismate mutase / prephenate dehydratase: pheA.
3. Phenylpyruvate <=> L-Phenylalanine. L-Phenylalanine + 2-Oxoglutarate <=> Phenylpyruvate + L-Glutamate (R00694, EC 2.6.1.1, 2.6.1.9). Catalysed by aspartate aminotransferase: AOB99_06260; histidinol-phosphate aminotransferase: AOB99_09235.

## Tyrosine biosynthesis, chorismate => HPP => tyrosine (module M00025, partly present)
1. Chorismate <=> Prephenate. Reaction R01715 (pheA, tyrA), as in step 1 of module M00024.
2. Prephenate <=> 3-(4-Hydroxyphenyl)pyruvate. Prephenate + NAD+ <=> 3-(4-Hydroxyphenyl)pyruvate + CO2 + NADH + H+ (R01728, EC 1.3.1.12). Catalysed by chorismate mutase / prephenate dehydrogenase: tyrA.
3. 3-(4-Hydroxyphenyl)pyruvate <=> L-Tyrosine. L-Tyrosine + 2-Oxoglutarate <=> 3-(4-Hydroxyphenyl)pyruvate + L-Glutamate (R00734, EC 2.6.1.1, 2.6.1.9). Catalysed by aspartate aminotransferase: AOB99_06260; histidinol-phosphate aminotransferase: AOB99_09235.

## Further reactions
L-Arogenate => L-Phenylalanine. L-Arogenate <=> L-Phenylalanine + H2O + CO2 (R00691, EC 4.2.1.51). Catalysed by chorismate mutase / prephenate dehydratase: pheA.
Indoleglycerol phosphate <=> Indole. Indoleglycerol phosphate <=> Indole + D-Glyceraldehyde 3-phosphate (R02340, EC 4.2.1.20). Catalysed by tryptophan synthase alpha chain: AOB99_08670; tryptophan synthase beta chain: AOB99_08665.
Indole => L-Tryptophan. L-Serine + Indole <=> L-Tryptophan + H2O (R00674, EC 4.2.1.20). Catalysed by tryptophan synthase alpha chain: AOB99_08670; tryptophan synthase beta chain: AOB99_08665.

## Compounds on the reference map, across all species
Phosphoenolpyruvate; L-Tryptophan; L-Phenylalanine; L-Tyrosine; Anthranilate; 5-Phospho-alpha-D-ribose 1-diphosphate; Phenylpyruvate; 3,4-Dihydroxybenzoate; Chorismate; Prephenate; D-Erythrose 4-phosphate; Quinate; D-Fructose 1,6-bisphosphate; L-Aspartate 4-semialdehyde; Indole; Shikimate; 3-Hydroxybenzoate; L-Arogenate; 3-Dehydroquinate; D-Fructose 1-phosphate; 3-(4-Hydroxyphenyl)pyruvate; 5-O-(1-Carboxyvinyl)-3-phosphoshikimate; 1-(2-Carboxyphenylamino)-1-deoxy-D-ribulose 5-phosphate; 3-Dehydroshikimate; Shikimate 3-phosphate; Indoleglycerol phosphate; N-(5-Phospho-D-ribosyl)anthranilate; 2-Dehydro-3-deoxy-D-arabino-heptonate 7-phosphate; 6-Deoxy-5-ketofructose 1-phosphate; 2-Amino-3,7-dideoxy-D-threo-hept-6-ulosonic acid; L-Homophenylalanine; 2-Oxo-4-phenylbutyric acid; 2-Benzylmalic acid; 3-Benzylmalic acid; (4R,5R)-4,5-Dihydroxycyclohexa-1(6),2-diene-1-carboxylate

## Modules complete in this genome
Shikimate pathway, phosphoenolpyruvate + erythrose-4P => chorismate (M00022)
Tryptophan biosynthesis, chorismate => tryptophan (M00023)

## Related pathways
Glycolysis / Gluconeogenesis; Pentose phosphate pathway; Ubiquinone and other terpenoid-quinone biosynthesis; Tyrosine metabolism; Phenylalanine metabolism; Benzoate degradation; Tryptophan metabolism; Carbon fixation by Calvin cycle; Folate biosynthesis
